Phenylalanine metabolism in Bacteroides dorei DSM 17855
Subsystem of AGORA 1.03 Bacteroides dorei DSM 17855, a genome-scale metabolic model of Bacteroides dorei DSM 17855. It holds 11 reactions and 10 genes.

1. 3-deoxy-D-arabino-heptulosonate 7-phosphate synthetase (DDPA), EC 2.5.1.54
   D-Erythrose 4-phosphate + Water + Phosphoenolpyruvate → 2-Dehydro-3-deoxy-D-arabino-heptonate 7-phosphate + hydrogenphosphate  (cytosol)
   Genes: 483217.6.peg.3272

2. 3-dehydroquinate synthase (DHQS), EC 4.2.3.4
   2-Dehydro-3-deoxy-D-arabino-heptonate 7-phosphate → 3-Dehydroquinate + hydrogenphosphate  (cytosol)
   Genes: 483217.6.peg.2762

3. 3-dehydroquinate dehydratase, irreversible (DHQTi), EC 4.2.1.10
   3-Dehydroquinate → 3-Dehydroshikimate + Water  (cytosol)
   Genes: 483217.6.peg.4319

4. shikimate dehydrogenase (SHK3Dr), EC 1.1.1.25, 1.1.1.282
   3-Dehydroshikimate + proton + Nicotinamide adenine dinucleotide phosphate - reduced ⇌ Nicotinamide adenine dinucleotide phosphate + Shikimate  (cytosol)
   Genes: 483217.6.peg.3766

5. shikimate kinase (SHKK), EC 2.7.1.71
   ATP + Shikimate → ADP + proton + Shikimate 5-phosphate  (cytosol)
   Genes: 483217.6.peg.1602

6. 3-phosphoshikimate 1-carboxyvinyltransferase (PSCVT), EC 2.5.1.19
   Phosphoenolpyruvate + Shikimate 5-phosphate ⇌ 5-O-(1-Carboxyvinyl)-3-phosphoshikimate + hydrogenphosphate  (cytosol)
   Genes: 483217.6.peg.2775

7. chorismate synthase (CHORS), EC 4.2.3.5
   5-O-(1-Carboxyvinyl)-3-phosphoshikimate → chorismate + hydrogenphosphate  (cytosol)
   Genes: 483217.6.peg.3762

8. chorismate mutase (CHORM), EC 5.4.99.5
   chorismate → Prephenate  (cytosol)
   Genes: 483217.6.peg.3272

9. L-arogenate:2-oxoglutarate aminotransferase (LARGNAT)
   L-Arogenate + Oxaloacetate ⇌ L-aspartate(1-) + Prephenate  (cytosol)
   Genes: 483217.6.peg.3273

10. prephenate dehydratase (PPNDH), EC 4.2.1.51, 4.2.1.91
   proton + Prephenate → carbon dioxide + Water + keto-phenylpyruvate  (cytosol)
   Genes: 483217.6.peg.3274

11. Phenylalanine Transaminase (PHETA1), EC 2.6.1.1, 2.6.1.5, 2.6.1.57
   2-Oxoglutarate + L-phenylalanine ⇌ L-glutamate(1-) + keto-phenylpyruvate  (cytosol)
   Genes: 483217.6.peg.3507